868 (emmaatlls/git_repository_emma): Phenylalanine, tyrosine and tryptophan biosynthesis
Organism: an organism or community that the file does not name
6 reactions and 7 genes.
The model file names no subsystems; reactions are grouped by the subsystem or pathway that their identifiers have in BiGG, VMH, KEGG or MetaCyc, so a group may be only a fragment of its pathway.

- Chorismate + Ammonium → Anthranilate + H2O + H+ + Pyruvate in the cytosol. Anthranilate synthase 2 (EC 4.1.3.27), encoded by NCJNGA_01247 or NCJNGA_01248.
- L-Glutamate + H+ + Prephenate ⇌ L-Arogenate + 2-Oxoglutarate in the cytosol. Prephenate transaminase, encoded by NCJNGA_00899 or NCJNGA_03492.
- L-Arogenate → CO2 + H2O + L-Phenylalanine in the cytosol. L-Arogenate hydro-lyase (EC 4.2.1.51, 4.2.1.91), encoded by NCJNGA_02421.
- L-Phenylalanine ⇌ D-phenylalanine + 2 H+ in the cytosol. Phenylalanine racemase, no gene assigned.
- Pyrroloquinoline-quinone + Quinate ⇌ 3-Dehydroquinate + Reduced pyrroloquinoline-quinone in the cytosol. Quinate dehydrogenase  pyrroloquinoline quinone (EC 1.1.5.8, 1.1.99.25), no gene assigned.
- NADP+ + Quinate ⇌ 3-Dehydroquinate + H+ + NADPH in the cytosol. Quinate dehydrogenase  NADP, encoded by NCJNGA_01800 or NCJNGA_04925.

Genes: NCJNGA_01247, NCJNGA_01248, NCJNGA_00899, NCJNGA_03492, NCJNGA_02421, NCJNGA_01800, NCJNGA_04925